Transport in Dehalococcoides mccartyi 195
Subsystem of Dehalococcoides ethenogenes 195 (ModelSEED/ProjectNotebooks), a genome-scale metabolic model of Dehalococcoides mccartyi 195. It holds 44 reactions and 48 genes.
The model file names no subsystems; reactions are grouped by the subsystem or pathway that their identifiers have in BiGG, VMH, KEGG or MetaCyc, so a group may be only a fragment of its pathway.

1. L-Valine-ABC transport (rxn05168), EC 3.6.3.22
   H2O [cytosol] + L-Valine [extracellular space] + ATP [cytosol] → Phosphate [cytosol] + ADP [cytosol] + H+ [cytosol] + L-Valine [cytosol]
   Genes: peg_1242 and peg_1241 and peg_1240 and peg_1244 and peg_1243

2. L-Leucine-ABC transport (rxn05161), EC 3.6.3.22
   L-Leucine [extracellular space] + H2O [cytosol] + ATP [cytosol] → Phosphate [cytosol] + ADP [cytosol] + L-Leucine [cytosol] + H+ [cytosol]
   Genes: peg_1242 and peg_1241 and peg_1240 and peg_1244 and peg_1243

3. Vitamin ABC transport (rxn05187)
   H2O [cytosol] + Vitamin B12 [extracellular space] + ATP [cytosol] → Vitamin B12 [cytosol] + Phosphate [cytosol] + ADP [cytosol] + H+ [cytosol]
   Genes: peg_245 or peg_679 or peg_643 or peg_644 or peg_677 or peg_645 or peg_678

4. L-Isoleucine-ABC transport (rxn05179), EC 3.6.3.22
   L-Isoleucine [extracellular space] + H2O [cytosol] + ATP [cytosol] → Phosphate [cytosol] + ADP [cytosol] + L-Isoleucine [cytosol] + H+ [cytosol]
   Genes: peg_1242 and peg_1241 and peg_1240 and peg_1244 and peg_1243

5. Thiamine transport in via proton symport (rxn09657)
   Thiamin [extracellular space] + H+ [extracellular space] → Thiamin [cytosol] + H+ [cytosol]
   Genes: GAP

6. Ca ATPase (rxn10821)
   2 Ca2+ [cytosol] + H2O [cytosol] + ATP [cytosol] ⇌ H+ [extracellular space] + Phosphate [cytosol] + ADP [cytosol] + 2 Ca2+ [extracellular space]
   Genes: GAP

7. potassium transport out via proton antiport (rxn05596), EC 2.A.37.-.-
   H+ [extracellular space] + K+ [cytosol] ⇌ K+ [extracellular space] + H+ [cytosol]
   Genes: peg_41 and peg_42 and peg_38 and peg_39

8. Cysteine uptake (rxn05237), EC 3.6.3.21
   H2O [cytosol] + L-Cysteine [extracellular space] + ATP [cytosol] → Phosphate [cytosol] + ADP [cytosol] + L-Cysteine [cytosol] + H+ [cytosol]
   Genes: GAP

9. Orthophosphate-ABC transport (rxn05145), EC 3.6.3.27, 3.A.1.7.-, 7.3.2.1
   H2O [cytosol] + Phosphate [extracellular space] + ATP [cytosol] ⇌ 2 Phosphate [cytosol] + ADP [cytosol] + H+ [cytosol]
   Genes: peg_145 and peg_146 and peg_148

10. Manganese-ABC transport (rxn05149), EC 3.6.3.35, 3.A.1.15.-, 7.2.2.c
   H2O [cytosol] + Mn2+ [extracellular space] + ATP [cytosol] → Mn2+ [cytosol] + Phosphate [cytosol] + ADP [cytosol] + H+ [cytosol]
   Genes: GAP

11. FOLt (rxn05255)
   H+ [extracellular space] + Folate [extracellular space] ⇌ Folate [cytosol] + H+ [cytosol]
   Genes: GAP

12. cobalt transport in/out via permease (no H+) (rxn10474)
   Co2+ [extracellular space] → Co2+ [cytosol]
   Genes: peg_439

13. chlorideion transport out via diffusion (rxn10473)
   Cl- [extracellular space] ⇌ Cl- [cytosol]
   Genes: UNIVERSAL

14. hydrogenase (ubiquinone-8: 2 protons) (rxn10118), EC 1.18.99.1
   Ubiquinone-8 [cytosol] + H2 [cytosol] + 2 H+ [cytosol] → 2 H+ [extracellular space] + Ubiquinol-8 [cytosol]
   Genes: peg_1491

15. Lead (Pb+2) ABC transporter (rxn10344)
   Pb [cytosol] + H2O [cytosol] + ATP [cytosol] → Phosphate [cytosol] + ADP [cytosol] + Pb [extracellular space] + H+ [cytosol]
   Genes: peg_370

16. Mercury (Hg+2) ABC transporter (rxn10343)
   Hg2+ [cytosol] + H2O [cytosol] + ATP [cytosol] → Phosphate [cytosol] + ADP [cytosol] + H+ [cytosol] + Hg2+ [extracellular space]
   Genes: peg_370

17. NADH dehydrogenase (demethylmenaquinone-8 & 2.8 protons) (rxn10124), EC 1.6.5.3
   2-Demethylmenaquinone 8 [cytosol] + NADH [cytosol] + 3.8 H+ [cytosol] ⇌ 2.8 H+ [extracellular space] + NAD [cytosol] + 2-Demethylmenaquinol 8 [cytosol]
   Genes: peg_1227

18. NADH dehydrogenase (menaquinone-8 & 2 protons) (rxn10123), EC 1.6.5.3
   Menaquinone 8 [cytosol] + NADH [cytosol] + 3 H+ [cytosol] ⇌ 2 H+ [extracellular space] + NAD [cytosol] + Menaquinol 8 [cytosol]
   Genes: peg_1227

19. NADH dehydrogenase (ubiquinone-8 & 3.5 protons) (rxn10122), EC 1.6.5.3
   Ubiquinone-8 [cytosol] + NADH [cytosol] + 4.5 H+ [cytosol] ⇌ 3.5 H+ [extracellular space] + NAD [cytosol] + Ubiquinol-8 [cytosol]
   Genes: peg_1231 and peg_1230 and peg_1224 and peg_1223 and peg_1222 and peg_1232 and peg_1228 and peg_1227 and peg_1226 and peg_1225 and peg_1229

20. Fe3+-ABC transport (rxn05195), EC 3.6.3.30, 7.2.2.e
   H2O [cytosol] + fe3 [extracellular space] + ATP [cytosol] → Phosphate [cytosol] + ADP [cytosol] + fe3 [cytosol] + H+ [cytosol]
   Genes: UNIVERSAL

21. magnesium transport via ABC system (rxn10571), EC 3.6.3.2, 7.2.2.m
   H2O [cytosol] + Mg [extracellular space] + ATP [cytosol] → Phosphate [cytosol] + ADP [cytosol] + Mg [cytosol] + H+ [cytosol]
   Genes: UNIVERSAL

22. magnesium transport in/out via permease (no H+) (rxn05616), EC 1.A.35.-.-
   Mg [extracellular space] → Mg [cytosol]
   Genes: peg_439

23. Cob(1)alamin transport via ABC system (rxn10147), EC 3.6.3.33
   Cbl [extracellular space] + H2O [cytosol] + ATP [cytosol] → Phosphate [cytosol] + ADP [cytosol] + Cbl [cytosol] + H+ [cytosol]
   Genes: peg_245 or peg_679 or peg_643 or peg_644 or peg_677 or peg_645 or peg_678

24. Na+/malate symporter (rxn05207)
   Na+ [extracellular space] + L-Malate [extracellular space] ⇌ L-Malate [cytosol] + Na+ [cytosol]
   Genes: GAP

25. Proton sodium antiport (rxn05209)
   Na+ [extracellular space] + H+ [cytosol] ⇌ H+ [extracellular space] + Na+ [cytosol]
   Genes: peg_1565 or peg_827

26. Potassium uptake (rxn05206), EC 1.A.1.-.-
   K+ [extracellular space] ⇌ K+ [cytosol]
   Genes: peg_1496

27. PIt6 (rxn05312), EC 2.A.20.-.-
   Phosphate [cytosol] + H+ [cytosol] → H+ [extracellular space] + Phosphate [extracellular space]
   Genes: peg_46

28. H2Ot5 (rxn05319)
   H2O [cytosol] → H2O [extracellular space]
   Genes: none (spontaneous)

29. iron (II) transport via ABC system (rxn05555)
   Fe2+ [extracellular space] + H2O [cytosol] + ATP [cytosol] → Phosphate [cytosol] + ADP [cytosol] + Fe2+ [cytosol] + H+ [cytosol]
   Genes: peg_1446 or peg_103

30. Biotin ABC transporter (rxn05223)
   BIOT [extracellular space] + H2O [cytosol] + ATP [cytosol] → Phosphate [cytosol] + ADP [cytosol] + H+ [cytosol] + BIOT [cytosol]
   Genes: peg_1080

31. Ammonia transport via diffusion (rxn05466)
   NH3 [extracellular space] ⇌ NH3 [cytosol]
   Genes: peg_1024

32. CO2 transport via diffusion (rxn05467)
   CO2 [extracellular space] ⇌ CO2 [cytosol]
   Genes: none (spontaneous)

33. O2 transport via diffusion (rxn05468)
   O2 [extracellular space] ⇌ O2 [cytosol]
   Genes: none (spontaneous)

34. Cobalamin uptake in via ABC transport (rxn05515), EC 3.6.3.33
   H2O [cytosol] + Vitamin B12r [extracellular space] + ATP [cytosol] → Phosphate [cytosol] + ADP [cytosol] + H+ [cytosol] + Vitamin B12r [cytosol]
   Genes: peg_245 or peg_679 or peg_643 or peg_644 or peg_677 or peg_645 or peg_678

35. cadmium transport out via ABC system (rxn05516), EC 3.6.3.3, 3.6.3.46, 3.A.3.-.-
   Cd2+ [cytosol] + H2O [cytosol] + ATP [cytosol] → Phosphate [cytosol] + ADP [cytosol] + Cd2+ [extracellular space] + H+ [cytosol]
   Genes: peg_370

36. cadminum transport out via antiport (rxn05517)
   H+ [extracellular space] + Cd2+ [cytosol] + K+ [extracellular space] ⇌ Cd2+ [extracellular space] + H+ [cytosol] + K+ [cytosol]
   Genes: peg_44

37. Urea transport via facilitate diffusion (rxn05667)
   Urea [extracellular space] ⇌ Urea [cytosol]
   Genes: none (spontaneous)

38. LYSt3r (rxn05305)
   H+ [extracellular space] + L-Lysine [cytosol] ⇌ L-Lysine [extracellular space] + H+ [cytosol]
   Genes: peg_340

39. sulfate transport in via proton symport (rxn05651), EC 2.A.53.-.-
   H+ [extracellular space] + Sulfate [extracellular space] ⇌ Sulfate [cytosol] + H+ [cytosol]
   Genes: UNIVERSAL

40. Dipeptide transport via ABC system (met-ala) (rxn05536), EC 3.A.1.5.-
   H2O [cytosol] + met-L-ala-L [extracellular space] + ATP [cytosol] → Phosphate [cytosol] + ADP [cytosol] + met-L-ala-L [cytosol] + H+ [cytosol]
   Genes: GAP

41. Zinc-ABC transport (rxn05150), EC 3.A.1.15.-, 7.2.2.s
   H2O [cytosol] + ATP [cytosol] + Zn2+ [extracellular space] → Phosphate [cytosol] + ADP [cytosol] + H+ [cytosol] + Zn2+ [cytosol]
   Genes: peg_624 and peg_625 and peg_626

42. ZN2t4 (rxn05315)
   H+ [extracellular space] + K+ [extracellular space] + Zn2+ [cytosol] ⇌ H+ [cytosol] + Zn2+ [extracellular space] + K+ [cytosol]
   Genes: peg_44

43. Copper transport via ABC system (rxn10481)
   H2O [cytosol] + Cu2+ [extracellular space] + ATP [cytosol] → Phosphate [cytosol] + ADP [cytosol] + Cu2+ [cytosol] + H+ [cytosol]
   Genes: peg_370

44. Copper export via ATPase (rxn05528), EC 3.6.3.-, 3.6.3.4, 3.A.3.-.-
   H2O [cytosol] + Cu2+ [cytosol] + ATP [cytosol] → Phosphate [cytosol] + ADP [cytosol] + Cu2+ [extracellular space] + H+ [cytosol]
   Genes: peg_370

Genes: peg_1242, peg_1241, peg_1240, peg_1244, peg_1243, peg_245, peg_679, peg_643, peg_644, peg_677, peg_645, peg_678, GAP, peg_41, peg_42, peg_38, peg_39, peg_145, peg_146, peg_148, peg_624, peg_625, peg_626, peg_439, UNIVERSAL, peg_1491, peg_370, peg_1227, peg_1231, peg_1230, peg_1224, peg_1223, peg_1222, peg_1232, peg_1228, peg_1226, peg_1225, peg_1229, peg_1565, peg_827, peg_1496, peg_46, peg_1446, peg_103, peg_44, peg_1080, peg_1024, peg_340